Path2Models BMID000000140766: Pentose and glucuronate interconversions
Organism: Desulfovibrio desulfuricans (strain G20)
4 reactions and 10 genes.
The model assigns no subsystems; reactions are grouped by the KEGG pathway of their KEGG reaction, so a group may be only a fragment of its pathway. Arrows are two-way because the pipeline did not curate directions.

1. D-Ribulose-5-phosphate 3-epimerase, EC 5.1.3.1
   D-xylulose 5-phosphate(2-) ⇌ D-ribulose 5-phosphate(2-)  (intracellular)
   Genes: Dde_2632 or MetaCyc_GH1L_2356_MONOMER

2. UTP:alpha-D-glucose-1-phosphate uridylyltransferase, EC 2.7.7.9
   H(+) + diphosphate(3-) + UDP-D-glucose(2-) ⇌ H(+) + UTP (3-) + alpha-D-glucose 1-phosphate(2-)  (intracellular)
   Genes: Dde_1315 or Dde_1518 or MetaCyc_GH1L_1134_MONOMER or MetaCyc_GH1L_1322_MONOMER

3. UDP-glucose:NAD+ 6-oxidoreductase, EC 1.1.1.22
   H2O + UDP-D-glucose(2-) + 2 NAD(+) ⇌ 3 H(+) + 2 NADH(2-) + UDP-alpha-D-glucuronate(3-)  (intracellular)
   Genes: Dde_2042 or MetaCyc_GH1L_1820_MONOMER or MetaCyc_GH1L_2845_MONOMER

4. 2,5-dioxopentanoate:NADP+ 5-oxidoreductase, EC 1.2.1.-, 1.2.1.26, 1.2.1.3
   H2O + NADP(+) + 2,5-dioxopentanoate ⇌ 2 H(+) + 2-oxoglutarate + NADPH  (intracellular)
   Genes: Dde_3121